Alanine, aspartate and glutamate metabolism in Helicobacter pylori
Subsystem of 210.8698 (emmamglass/PATHGENN), a genome-scale metabolic model of Helicobacter pylori. It holds 14 reactions and 14 genes.
The model file names no subsystems; reactions are grouped by the subsystem or pathway that their identifiers have in BiGG, VMH, KEGG or MetaCyc, so a group may be only a fragment of its pathway.
Gene identifiers with a prefix, such as hpz:HPKB_0626, appear to be sequence matches in KEGG and can belong to other species.

- L-Asparagine + H2O => NH3 + L-Aspartate in the cytosol. ASNN (EC 3.5.1.1, 3.5.1.38), encoded by hpz:HPKB_0626.
- L-Aspartate <=> NH3 + Fumarate in the cytosol. L-Aspartate ammonia-lyase (EC 3.5.1.38, 4.3.1.1), encoded by hpa:HPAG1_0634.
- 2-Oxoglutarate + L-Aspartate <=> L-Glutamate + Oxaloacetate in the cytosol. 2-oxoglutarate-glutamate aminotransferase (EC 2.6.1.1), encoded by hpyb:HPOKI102_03655.
- D-fructose-6-phosphate + L-Glutamine <=> D-Glucosamine phosphate + L-Glutamate in the cytosol. Glucosamine--Fructose-6-Phosphate Aminotransferase (Isomerizing) (EC 2.6.1.16), encoded by hpyu:K751_00100.
- ATP + NH3 + L-Glutamate => ADP + Phosphate + L-Glutamine + H+ in the cytosol. Glutamate-Ammonia Ligase (EC 6.3.1.2), encoded by hpx:HMPREF0462_0909.
- NADP + 2 L-Glutamate <=> NADPH + 2-Oxoglutarate + L-Glutamine + H+ in the cytosol. GOGAT (EC 1.4.1.13), encoded by fpe:Ferpe_2010.
- 2-Oxoglutaramate + H2O <=> NH3 + 2-Oxoglutarate in the cytosol. 2-Oxoglutaramate amidohydrolase (EC 3.5.1.-, 3.5.1.111, 3.5.1.3), encoded by hpya:HPAKL117_01540.
- H2O + NADP + L-Glutamate <=> NADPH + NH3 + 2-Oxoglutarate + H+ in the cytosol. Glutamate Dehydrogenase 2 (EC 1.4.1.3, 1.4.1.4), encoded by fpe:Ferpe_2010 or hpt:HPSAT_05125.
- H2O + L-Glutamine => NH3 + L-Glutamate in the cytosol. GLUN (EC 3.5.1.2, 3.5.1.38, 6.3.5.4), encoded by hpyh:HPOKI828_06235 or hpb:HELPY_0903 or haxi:HAALTHF_04080n.
- 2 H2O + NADP + 1-Pyrroline-5-carboxylate <=> NADPH + L-Glutamate + H+ in the cytosol. (S)-1-Pyrroline-5-Carboxylate:Nadp+ Oxidoreductase (EC 1.5.1.12), encoded by hps:HPSH_00275.
- 2 H2O + NAD + 1-Pyrroline-5-carboxylate <=> NADH + L-Glutamate + H+ in the cytosol. 1-Pyrroline-5-Carboxylate Dehydrogenase (EC 1.5.1.12), encoded by hps:HPSH_00275.
- 2-Oxosuccinamate + H2O <=> NH3 + Oxaloacetate in the cytosol. 2-Oxosuccinamate amidohydrolase (EC 3.5.1.-, 3.5.1.3), encoded by hpya:HPAKL117_01540.
- L-Alanine + Glyoxalate <=> Pyruvate + Glycine in the cytosol. Alanine--Glyoxylate Aminotransferase (EC 2.6.1.44), encoded by psyc:DABAL43B_1131.
- H2O + NAD + L-Alanine <=> NADH + NH3 + Pyruvate + H+ in the cytosol. L-Alanine:NAD+ oxidoreductase (deaminating) (EC 1.4.1.1), encoded by hpf:HPF30_1412.